Cysteine Metabolism in an organism or community that the file does not name
Subsystem of ModelinRefCondition_pap (SystemsBioinformatics/cbmpy), a genome-scale metabolic model of an organism or community that the file does not name. It holds 6 reactions.
The model file names no subsystems; reactions are grouped by the subsystem or pathway that their identifiers have in BiGG, VMH, KEGG or MetaCyc, so a group may be only a fragment of its pathway.

reaction | equation | compartment | EC | gene rule | PMID
ADSK: adenylyl-sulfate kinase | ATP + Adenosine 5'-phosphosulfate → ADP + H+ + 3'-Phosphoadenylyl sulfate | cytosol | 2.7.1.25 | - | -
PAPSR: phosphoadenylyl-sulfate reductase (thioredoxin) | 3'-Phosphoadenylyl sulfate + Reduced thioredoxin → 2 H+ + Adenosine 3',5'-bisphosphate + Sulfite + Oxidized thioredoxin | cytosol | 1.8.4.8 | - | -
BPNT: 3',5'-bisphosphate nucleotidase | H2O + Adenosine 3',5'-bisphosphate → Phosphate + AMP | cytosol | 3.1.3.7, 3.1.3.97 | - | -
AMPTASECG: Alanyl aminopeptidase (cys-gly) | Cys-Gly + H2O → Glycine + L-Cysteine | cytosol | 3.4.11.1, 3.4.11.2, 3.4.11.23 | - | -
CYSTA: cysteine transaminase | 2-Oxoglutarate + L-Cysteine ⇌ L-Glutamate + Mercaptopyruvate | cytosol | 2.6.1.1, 2.6.1.3 | - | -
CYSS: cysteine synthase | O-Acetyl-L-serine + Hydrogen sulfide → H+ + Acetate + L-Cysteine | cytosol | 2.5.1.47, 2.5.1.65 | - | -